Cardiolipin Biosynthesis CL(20:2(11Z,14Z)/20:4(5Z,8Z,11Z,14Z)/20:5(5Z,8Z,11Z,14Z,17Z)/20:3(11Z,14Z,17Z)) (SMP0335834)

Organism: Mus musculus
Category: Metabolite Pathway / Metabolic

Summary
Cardiolipin (CL) is an important component of the inner mitochondrial membrane where it constitutes about 20% of the total lipid composition. It is essential for the optimal function of numerous enzymes that are involved in mitochondrial energy metabolism (Wikipedia). Cardiolipin biosynthesis occurs mainly in the mitochondria, but there also exists an alternative synthesis route for CDP-diacylglycerol that takes place in the endoplasmic reticulum. This second route may supplement this pathway. All membrane-localized enzymes are coloured dark green in the image. First, dihydroxyacetone phosphate (or glycerone phosphate) from glycolysis is used by the cytosolic enzyme glycerol-3-phosphate dehydrogenase [NAD(+)] to synthesize sn-glycerol 3-phosphate. Second, the mitochondrial outer membrane enzyme glycerol-3-phosphate acyltransferase esterifies an acyl-group to the sn-1 position of sn-glycerol 3-phosphate to form 1-acyl-sn-glycerol 3-phosphate (lysophosphatidic acid or LPA). Third, the enzyme 1-acyl-sn-glycerol-3-phosphate acyltransferase converts LPA into phosphatidic acid (PA or 1,2-diacyl-sn-glycerol 3-phosphate) by esterifying an acyl-group to the sn-2 position of the glycerol backbone. PA is then transferred to the inner mitochondrial membrane to continue cardiolipin synthesis. Fourth, magnesium-dependent phosphatidate cytidylyltransferase catalyzes the conversion of PA into CDP-diacylglycerol. Fifth, CDP-diacylglycerol--glycerol-3-phosphate 3-phosphatidyltransferase synthesizes phosphatidylglycerophosphate (PGP). Sixth, phosphatidylglycerophosphatase and protein-tyrosine phosphatase dephosphorylates PGP to form phosphatidylglycerol (PG). Last, cardiolipin synthase catalyzes the synthesis of cardiolipin by transferring a phosphatidyl group from a second CDP-diacylglycerol to PG. It requires a divalent metal cation cofactor.

References
PMID 3027100, PMID 3755721, PMID 3015943, PMID 1721057, PMID 16682971, PMID 16141072